One subsystem of KBase model GCF_000019725.1, a genome-scale metabolic model of Methylobacterium radiotolerans JCM 2831: 12 reactions and 18 genes.
The model file names no subsystems; reactions are grouped by the subsystem or pathway that their identifiers have in BiGG, VMH, KEGG or MetaCyc, so a group may be only a fragment of its pathway.

reaction | equation | compartment | EC | gene rule | PMID
5-Amino-2-oxopentanoate:2-oxoglutarate aminotransferase | 2-Oxoglutarate + L-histidinol-phosphate ⇌ L-Glutamate + imidazole acetol-phosphate | cytosol | 2.6.1.9 | MRAD2831_RS41265 | -
N-Formyl-L-glutamate amidohydrolase | H2O + N-Formyl-L-glutamate ⇌ L-Glutamate + Formate | cytosol | 3.5.1.68 | MRAD2831_RS32235 | -
1-(5-phospho-D-ribosyl)-ATP:diphosphate phospho-alpha-D-ribosyl-transferase | ATP + PRPP → PPi + H+ + Phosphoribosyl-ATP | cytosol | 2.4.2.17 | hisG or MRAD2831_RS53235 | -
Phosphoribosyl-ATP pyrophosphohydrolase | H2O + Phosphoribosyl-ATP → PPi + 2 H+ + Phosphoribosyl-AMP | cytosol | 3.6.1.31 | MRAD2831_RS37030 and hisI | -
1-(5-phospho-D-ribosyl)-AMP 1,6-hydrolase | H2O + Phosphoribosyl-AMP ⇌ phosphoribosylformiminoaicar-phosphate | cytosol | 3.5.4.19 | MRAD2831_RS37030 and hisI | -
N-(5'-Phospho-D-ribosylformimino)-5-amino-1- (5''-phospho-D-ribosyl)-4-imidazolecarboxamide ketol-isomerase | H+ + phosphoribosylformiminoaicar-phosphate ⇌ phosphoribulosylformimino-AICAR-phosphate | cytosol | 5.3.1.16 | hisA | -
Imidazole-glycerol-3-phosphate synthase | L-Glutamine + phosphoribulosylformimino-AICAR-phosphate → L-Glutamate + 2 H+ + D-erythro-imidazol-glycerol-phosphate + AICAR | cytosol | 2.4.2.-, 4.1.3.-, 4.3.2.10 | hisF and hisH | -
D-erythro-1-(Imidazol-4-yl)glycerol 3-phosphate hydro-lyase | D-erythro-imidazol-glycerol-phosphate → H2O + imidazole acetol-phosphate | cytosol | 4.2.1.19 | hisB | -
L-Histidinol-phosphate phosphohydrolase | H2O + L-histidinol-phosphate → Phosphate + L-Histidinol | cytosol | 3.1.3.15 | hisN or MRAD2831_RS38050 | -
L-Histidinol:NAD+ oxidoreductase | NAD + L-Histidinol ⇌ NADH + H+ + L-Histidinal | cytosol | 1.1.1.23 | hisD | -
L-Histidinal:NAD+ oxidoreductase | H2O + NAD + L-Histidinal → NADH + 2 H+ + L-Histidine | cytosol | 1.1.1.23 | hisD | -
Imidazole acetaldehyde:NAD+ oxidoreductase | H2O + NAD + Imidazole acetaldehyde → NADH + 2 H+ + 4-Imidazoleacetate | cytosol | 1.2.1.3 | MRAD2831_RS32880 and adh and MRAD2831_RS61295 and MRAD2831_RS55870 and MRAD2831_RS48120 | -

Subsystem: Histidine metabolism